# Metabolic pathways - Brucella intermedia (part 3 of 8)
KEGG pathway oin01100
Organism: Brucella intermedia (Prokaryotes > Bacteria > Alphaproteobacteria > Brucella)
Genes are placed on KEGG's reference pathway by orthology. The organism may not use every step.

## Galactonate degradation, De Ley-Doudoroff pathway, galactonate => glycerate-3P (module M00552, complete in this genome)
2. 2-Dehydro-3-deoxy-D-galactonate <=> 2-Dehydro-3-deoxy-6-phospho-D-galactonate. ATP + 2-Dehydro-3-deoxy-D-galactonate <=> ADP + 2-Dehydro-3-deoxy-6-phospho-D-galactonate (R03387, EC 2.7.1.58). Catalysed by 2-dehydro-3-deoxygalactonokinase: IAR37_12300.
3. 2-Dehydro-3-deoxy-6-phospho-D-galactonate <=> D-Glyceraldehyde 3-phosphate. 2-Dehydro-3-deoxy-6-phospho-D-galactonate <=> Pyruvate + D-Glyceraldehyde 3-phosphate (R01064, EC 4.1.2.21). Catalysed by 2-dehydro-3-deoxyphosphogalactonate aldolase: IAR37_12295.
4. D-Glyceraldehyde 3-phosphate <=> 3-Phospho-D-glyceroyl phosphate. Reaction R01061 (gap), as in step 5 of module M00003.
5. 3-Phospho-D-glyceroyl phosphate <=> 3-Phospho-D-glycerate. Reaction R01512 (IAR37_00310), as in step 4 of module M00003.

## Molybdenum cofactor biosynthesis, GTP => molybdenum cofactor (module M00880, complete in this genome)
1. GTP <=> (8S)-3',8-Cyclo-7,8-dihydroguanosine 5'-triphosphate. GTP + S-Adenosyl-L-methionine + Reduced acceptor <=> (8S)-3',8-Cyclo-7,8-dihydroguanosine 5'-triphosphate + 5'-Deoxyadenosine + L-Methionine + Acceptor (R09394, EC 4.1.99.22). Catalysed by GTP 3',8-cyclase: moaA (IAR37_08175).
2. (8S)-3',8-Cyclo-7,8-dihydroguanosine 5'-triphosphate <=> Precursor Z. (8S)-3',8-Cyclo-7,8-dihydroguanosine 5'-triphosphate + H2O <=> Precursor Z + Diphosphate (R11372, EC 4.6.1.17). Catalysed by cyclic pyranopterin monophosphate synthase: moaC (IAR37_09585).
3. Precursor Z <=> Molybdopterin. Precursor Z + 2 Thiocarboxy-[sulfur-carrier protein] <=> Molybdopterin + 2 Sulfur-carrier protein (R09395, EC 2.8.1.12). Catalysed by molybdopterin synthase catalytic subunit: IAR37_06600.
4. Molybdopterin <=> Adenylated molybdopterin. ATP + Molybdopterin <=> Diphosphate + Adenylated molybdopterin (R09726, EC 2.7.7.75). Catalysed by molybdopterin adenylyltransferase: mog (IAR37_18640).
5. Adenylated molybdopterin <=> Molybdoenzyme molybdenum cofactor. Adenylated molybdopterin + Molybdate <=> Molybdoenzyme molybdenum cofactor + AMP + H2O (R09735, EC 2.10.1.1). Catalysed by molybdopterin molybdotransferase: IAR37_09590.

## Adenine ribonucleotide biosynthesis, IMP => ADP,ATP (module M00049, complete in this genome)
1. IMP <=> N6-(1,2-Dicarboxyethyl)-AMP. GTP + IMP + L-Aspartate <=> GDP + Orthophosphate + N6-(1,2-Dicarboxyethyl)-AMP (R01135, EC 6.3.4.4). Catalysed by adenylosuccinate synthase: IAR37_00090.
2. N6-(1,2-Dicarboxyethyl)-AMP <=> AMP. N6-(1,2-Dicarboxyethyl)-AMP <=> Fumarate + AMP (R01083, EC 4.3.2.2). Catalysed by adenylosuccinate lyase: IAR37_07655.
3. AMP <=> ADP. ATP + AMP <=> 2 ADP (R00127, EC 2.7.4.3). Catalysed by adenylate kinase: IAR37_09925.
4. ADP <=> ATP. ATP + NDP <=> ADP + Nucleoside triphosphate (R00331, EC 2.7.4.6). Catalysed by nucleoside-diphosphate kinase: ndk.

## Entner-Doudoroff pathway, glucose-6P => glyceraldehyde-3P + pyruvate (module M00008, complete in this genome)
1. beta-D-Glucose 6-phosphate <=> D-Glucono-1,5-lactone 6-phosphate. Reaction R02736 (zwf), as in step 1 of module M00004.
2. D-Glucono-1,5-lactone 6-phosphate <=> 6-Phospho-D-gluconate. Reaction R02035 (pgl), as in step 2 of module M00004.
3. 6-Phospho-D-gluconate <=> 2-Dehydro-3-deoxy-6-phospho-D-gluconate. 6-Phospho-D-gluconate <=> 2-Dehydro-3-deoxy-6-phospho-D-gluconate + H2O (R02036, EC 4.2.1.12). Catalysed by phosphogluconate dehydratase: IAR37_16075.
4. 2-Dehydro-3-deoxy-6-phospho-D-gluconate <=> D-Glyceraldehyde 3-phosphate + Pyruvate (R05605, EC 4.1.2.14). Catalysed by 2-dehydro-3-deoxyphosphogluconate aldolase / (4S)-4-hydroxy-2-oxoglutarate aldolase: IAR37_14650.

## Glycine cleavage system (module M00621, complete in this genome)
1. Glycine + Lipoylprotein <=> [Protein]-S8-aminomethyldihydrolipoyllysine + CO2 (R03425, EC 1.4.4.2). Catalysed by glycine cleavage system P protein (glycine dehydrogenase): gcvP (IAR37_17005).
2. [Protein]-S8-aminomethyldihydrolipoyllysine + Tetrahydrofolate <=> Dihydrolipoylprotein + 5,10-Methylenetetrahydrofolate + Ammonia (R04125, EC 2.1.2.10). Catalysed by glycine cleavage system T protein (aminomethyltransferase): gcvT (IAR37_16995).
3. Dihydrolipoylprotein <=> Lipoylprotein. Dihydrolipoylprotein + NAD+ <=> Lipoylprotein + NADH + H+ (R03815, EC 1.8.1.4). Catalysed by dihydrolipoyl dehydrogenase: IAR37_01510, lpdA.
4. From the substrate of step 2: Glycine + Tetrahydrofolate <=> Ammonia + 5,10-Methylenetetrahydrofolate. Glycine + Tetrahydrofolate + NAD+ <=> 5,10-Methylenetetrahydrofolate + Ammonia + CO2 + NADH + H+ (R01221, EC 1.4.1.27). Catalysed by glycine cleavage system P protein (glycine dehydrogenase): gcvP; dihydrolipoyl dehydrogenase: IAR37_01510, lpdA; glycine cleavage system T protein (aminomethyltransferase): gcvT; glycine cleavage system H protein: gcvH (IAR37_17000).

## Leucine biosynthesis, 2-oxoisovalerate => 2-oxoisocaproate (module M00432, complete in this genome)
1. 3-Methyl-2-oxobutanoic acid + Acetyl-CoA <=> alpha-Isopropylmalate. alpha-Isopropylmalate + CoA <=> Acetyl-CoA + 3-Methyl-2-oxobutanoic acid + H2O (R01213, EC 2.3.3.13). Catalysed by 2-isopropylmalate synthase: IAR37_06515, leuA (IAR37_11715), leuA (IAR37_20375).
2. alpha-Isopropylmalate => (2R,3S)-3-Isopropylmalate. alpha-Isopropylmalate <=> 2-Isopropylmaleate + H2O (R03968, EC 4.2.1.33). Catalysed by 3-isopropylmalate/(R)-2-methylmalate dehydratase large subunit: leuC (IAR37_01465); 3-isopropylmalate/(R)-2-methylmalate dehydratase small subunit: leuD (IAR37_19695). Then: (2R,3S)-3-Isopropylmalate <=> 2-Isopropylmaleate + H2O (R04001, EC 4.2.1.33). Catalysed by 3-isopropylmalate/(R)-2-methylmalate dehydratase large subunit: leuC; 3-isopropylmalate/(R)-2-methylmalate dehydratase small subunit: leuD.
3. (2R,3S)-3-Isopropylmalate <=> 4-Methyl-2-oxopentanoate. (2R,3S)-3-Isopropylmalate + NAD+ <=> (2S)-2-Isopropyl-3-oxosuccinate + NADH + H+ (R04426, EC 1.1.1.85). Catalysed by 3-isopropylmalate dehydrogenase: leuB (IAR37_19740). Then: 4-Methyl-2-oxopentanoate + CO2 <=> (2S)-2-Isopropyl-3-oxosuccinate (R01652). Non-enzymatic.

## Fatty acid biosynthesis, initiation (module M00082, complete in this genome)
1. Acetyl-CoA <=> Malonyl-CoA. ATP + Acetyl-CoA + HCO3- <=> ADP + Orthophosphate + Malonyl-CoA (R00742, EC 6.4.1.2). Catalysed by acetyl-CoA carboxylase, biotin carboxylase subunit: accC (IAR37_07930); acetyl-CoA carboxylase carboxyl transferase subunit alpha: IAR37_01665; acetyl-CoA carboxylase carboxyl transferase subunit beta: IAR37_02200; acetyl-CoA carboxylase biotin carboxyl carrier protein: IAR37_07935.
2. Malonyl-CoA <=> Malonyl-[acyl-carrier protein]. Malonyl-CoA + Acyl-carrier protein <=> CoA + Malonyl-[acyl-carrier protein] (R01626, EC 2.3.1.39). Catalysed by [acyl-carrier-protein] S-malonyltransferase: fabD (IAR37_05535).
3. From the substrate of step 1: Acetyl-CoA <=> Acetyl-[acyl-carrier protein]. Reaction R01624. No gene is listed for this step.
4. Acetyl-[acyl-carrier protein] + Malonyl-[acyl-carrier protein] <=> Acetoacetyl-[acp]. Reaction R04355 (fabB, fabF, IAR37_07675, IAR37_07680), as in step 1 of module M00083.
  Alternative to steps 3-4: Acetyl-CoA + Malonyl-[acyl-carrier protein] <=> Acetoacetyl-[acp]. Acetyl-CoA + Malonyl-[acyl-carrier protein] <=> Acetoacetyl-[acp] + CoA + CO2 (R10707, EC 2.3.1.180). Catalysed by 3-oxoacyl-[acyl-carrier-protein] synthase III: IAR37_06965, IAR37_21040.

## dTDP-L-Rha biosynthesis, Glc-1P => dTDP-L-Rha (module M00793, complete in this genome)
1. D-Glucose 1-phosphate <=> dTDP-glucose. dTTP + D-Glucose 1-phosphate <=> Diphosphate + dTDP-glucose (R02328, EC 2.7.7.24). Catalysed by glucose-1-phosphate thymidylyltransferase: rfbA (IAR37_05925).
2. dTDP-glucose <=> dTDP-4-oxo-6-deoxy-D-glucose. dTDP-glucose <=> dTDP-4-oxo-6-deoxy-D-glucose + H2O (R06513, EC 4.2.1.46). Catalysed by dTDP-glucose 4,6-dehydratase: rfbB (IAR37_05935).
3. dTDP-4-oxo-6-deoxy-D-glucose <=> dTDP-4-dehydro-beta-L-rhamnose (R06514, EC 5.1.3.13). Catalysed by dTDP-4-dehydrorhamnose 3,5-epimerase: rfbC (IAR37_05930), rfbC (IAR37_19270).
4. dTDP-4-dehydro-beta-L-rhamnose <=> dTDP-L-rhamnose. dTDP-L-rhamnose + NADP+ <=> dTDP-4-dehydro-beta-L-rhamnose + NADPH + H+ (R02777, EC 1.1.1.133). Catalysed by dTDP-4-dehydrorhamnose reductase: rfbD (IAR37_05940).

## Lipoic acid biosynthesis, plants and bacteria, octanoyl-ACP => dihydrolipoyl-E2/H (module M00881, complete in this genome)
1. Octanoyl-[acp] <=> [Lipoyl-carrier protein E2]-N6-octanoyl-L-lysine. Octanoyl-[acp] + Lipoyl-carrier protein E2 <=> [Lipoyl-carrier protein E2]-N6-octanoyl-L-lysine + Acyl-carrier protein (R12427, EC 2.3.1.181). Catalysed by lipoyl(octanoyl) transferase: lipB (IAR37_17990).
2. [Lipoyl-carrier protein E2]-N6-octanoyl-L-lysine <=> Enzyme N6-(dihydrolipoyl)lysine. [Lipoyl-carrier protein E2]-N6-octanoyl-L-lysine + [Fe-S] cluster scaffold protein carrying a [4Fe-4S]2+ cluster + 2 S-Adenosyl-L-methionine + 2 Reduced [2Fe-2S] ferredoxin + 8 H+ <=> Enzyme N6-(dihydrolipoyl)lysine + [Fe-S] cluster scaffold protein + 2 Hydrogen sulfide + 4 Fe2+ + 2 L-Methionine + 2 5'-Deoxyadenosine + 2 Oxidized [2Fe-2S] ferredoxin (R12423, EC 2.8.1.8). Catalysed by lipoyl synthase: lipA (IAR37_09495).
3. From the substrate of step 1: Octanoyl-[acp] <=> [Glycine cleavage system H]-N6-octanoyl-L-lysine. Octanoyl-[acp] + Glycine cleavage system H <=> [Glycine cleavage system H]-N6-octanoyl-L-lysine + Acyl-carrier protein (R12428, EC 2.3.1.181). Catalysed by lipoyl(octanoyl) transferase: lipB.
4. [Glycine cleavage system H]-N6-octanoyl-L-lysine <=> Dihydrolipoylprotein. [Glycine cleavage system H]-N6-octanoyl-L-lysine + [Fe-S] cluster scaffold protein carrying a [4Fe-4S]2+ cluster + 2 S-Adenosyl-L-methionine + 2 Reduced [2Fe-2S] ferredoxin + 8 H+ <=> Dihydrolipoylprotein + [Fe-S] cluster scaffold protein + 2 Hydrogen sulfide + 4 Fe2+ + 2 L-Methionine + 2 5'-Deoxyadenosine + 2 Oxidized [2Fe-2S] ferredoxin (R12424, EC 2.8.1.8). Catalysed by lipoyl synthase: lipA.

## Guanine ribonucleotide degradation, GMP => Urate (module M00959, complete in this genome)
1. GMP <=> Guanosine. GMP + H2O <=> Guanosine + Orthophosphate (R01227, EC 3.1.3.5). Catalysed by 5'/3'-nucleotidase: surE.
2. Guanosine <=> Guanine. Guanosine + Orthophosphate <=> Guanine + alpha-D-Ribose 1-phosphate (R02147, EC 2.4.2.1). Catalysed by purine-nucleoside/S-methyl-5'-thioadenosine phosphorylase / adenosine deaminase: pgeF.
3. Guanine <=> Xanthine. Guanine + H2O <=> Xanthine + Ammonia (R01676, EC 3.5.4.3). Catalysed by guanine deaminase: guaD (IAR37_04975), IAR37_12975.
4. Xanthine <=> Urate. Reaction R02103 (xdhA, xdhB), as in step 7 of module M00958.

## Ectoine degradation, ectoine => aspartate (module M00919, complete in this genome)
1. Ectoine <=> N(alpha)-Acetyl-L-2,4-diaminobutyrate. Ectoine + H2O <=> N(alpha)-Acetyl-L-2,4-diaminobutyrate (R09800, EC 3.5.4.44). Catalysed by ectoine hydrolase: doeA (IAR37_18905).
2. N(alpha)-Acetyl-L-2,4-diaminobutyrate <=> L-2,4-Diaminobutanoate. N(alpha)-Acetyl-L-2,4-diaminobutyrate + H2O <=> L-2,4-Diaminobutanoate + Acetate (R09801, EC 3.5.1.125). Catalysed by N2-acetyl-L-2,4-diaminobutanoate deacetylase: doeB (IAR37_18910).
3. L-2,4-Diaminobutanoate <=> L-Aspartate 4-semialdehyde. L-Glutamate + L-Aspartate 4-semialdehyde <=> 2-Oxoglutarate + L-2,4-Diaminobutanoate (R06977, EC 2.6.1.76). Catalysed by L-2,4-diaminobutyrate transaminase: IAR37_18880.
4. L-Aspartate 4-semialdehyde <=> L-Aspartate. L-Aspartate 4-semialdehyde + NAD+ + H2O <=> L-Aspartate + NADH + H+ (R09805, EC 1.2.1.-). Catalysed by aspartate-semialdehyde dehydrogenase: IAR37_18885.

## Serine biosynthesis, glycerate-3P => serine (module M00020, complete in this genome)
1. 3-Phospho-D-glycerate <=> 3-Phosphonooxypyruvate. 3-Phospho-D-glycerate + NAD+ <=> 3-Phosphonooxypyruvate + NADH + H+ (R01513, EC 1.1.1.95). Catalysed by D-3-phosphoglycerate dehydrogenase / 2-oxoglutarate reductase: IAR37_00100, serA (IAR37_15575).
2. 3-Phosphonooxypyruvate <=> O-Phospho-L-serine. O-Phospho-L-serine + 2-Oxoglutarate <=> 3-Phosphonooxypyruvate + L-Glutamate (R04173, EC 2.6.1.52). Catalysed by phosphoserine aminotransferase: IAR37_00105.
3. O-Phospho-L-serine <=> L-Serine. O-Phospho-L-serine + H2O <=> L-Serine + Orthophosphate (R00582, EC 3.1.3.3). Catalysed by phosphoserine phosphatase: serB (IAR37_10785).

## Proline biosynthesis, glutamate => proline (module M00015, complete in this genome)
1. L-Glutamate <=> L-Glutamyl 5-phosphate. ATP + L-Glutamate <=> ADP + L-Glutamyl 5-phosphate (R00239, EC 2.7.2.11). Catalysed by glutamate 5-kinase: IAR37_00895.
2. L-Glutamyl 5-phosphate <=> L-Glutamate 5-semialdehyde. L-Glutamate 5-semialdehyde + Orthophosphate + NADP+ <=> L-Glutamyl 5-phosphate + NADPH + H+ (R03313, EC 1.2.1.41). Catalysed by glutamate-5-semialdehyde dehydrogenase: IAR37_00890.
3. L-Glutamate 5-semialdehyde <=> (S)-1-Pyrroline-5-carboxylate. L-Glutamate 5-semialdehyde <=> (S)-1-Pyrroline-5-carboxylate + H2O (R03314). Non-enzymatic.
4. (S)-1-Pyrroline-5-carboxylate <=> L-Proline. L-Proline + NADP+ <=> (S)-1-Pyrroline-5-carboxylate + NADPH + H+ (R01251, EC 1.5.1.2). Catalysed by pyrroline-5-carboxylate reductase: IAR37_16050.

## Propanoyl-CoA metabolism, propanoyl-CoA => succinyl-CoA (module M00741, complete in this genome)
1. Propanoyl-CoA <=> (S)-Methylmalonyl-CoA. ATP + Propanoyl-CoA + HCO3- <=> ADP + Orthophosphate + (S)-Methylmalonyl-CoA (R01859, EC 6.4.1.3). Catalysed by propionyl-CoA carboxylase alpha subunit: IAR37_09800; propionyl-CoA carboxylase beta subunit: IAR37_09795.
2. (S)-Methylmalonyl-CoA <=> (R)-Methylmalonyl-CoA. (R)-Methylmalonyl-CoA <=> (S)-Methylmalonyl-CoA (R02765, EC 5.1.99.1). Catalysed by methylmalonyl-CoA/ethylmalonyl-CoA epimerase: mce (IAR37_07495).
3. (R)-Methylmalonyl-CoA <=> Succinyl-CoA (R00833, EC 5.4.99.2). Catalysed by methylmalonyl-CoA mutase: scpA (IAR37_09805).

## UDP-Glc biosynthesis, Glc => UDP-Glc (module M00549, complete in this genome)
1. alpha-D-Glucose <=> alpha-D-Glucose 6-phosphate. ATP + alpha-D-Glucose <=> ADP + alpha-D-Glucose 6-phosphate (R01786, EC 2.7.1.2). Catalysed by glucokinase: IAR37_12755.
2. alpha-D-Glucose 6-phosphate <=> D-Glucose 1-phosphate. D-Glucose 1-phosphate <=> alpha-D-Glucose 6-phosphate (R00959, EC 5.4.2.2). Catalysed by phosphoglucomutase: IAR37_03005.
3. D-Glucose 1-phosphate <=> UDP-glucose. UTP + D-Glucose 1-phosphate <=> Diphosphate + UDP-glucose (R00289, EC 2.7.7.9). Catalysed by UTP--glucose-1-phosphate uridylyltransferase: galU (IAR37_14565).

## Betaine biosynthesis, choline => betaine (module M00555, complete in this genome)
1. Choline <=> Betaine aldehyde. Choline + Acceptor <=> Betaine aldehyde + Reduced acceptor (R01025, EC 1.1.99.1). Catalysed by choline dehydrogenase: betA (IAR37_05980).
2. Betaine aldehyde <=> Betaine. Betaine aldehyde + NAD+ + H2O <=> Betaine + NADH + 2 H+ (R02565, EC 1.2.1.8). Catalysed by betaine-aldehyde dehydrogenase: betB (IAR37_05975). Alternatively: Betaine aldehyde + NADP+ + H2O <=> Betaine + NADPH + 2 H+ (R02566, EC 1.2.1.8). Catalysed by betaine-aldehyde dehydrogenase: betB.

## Phosphatidylcholine (PC) biosynthesis, PE => PC (module M00091, complete in this genome)
1. Phosphatidylethanolamine <=> Phosphatidyl-N-methylethanolamine. S-Adenosyl-L-methionine + Phosphatidylethanolamine <=> S-Adenosyl-L-homocysteine + Phosphatidyl-N-methylethanolamine (R02056, EC 2.1.1.17). Catalysed by phosphatidylethanolamine/phosphatidyl-N-methylethanolamine N-methyltransferase: IAR37_02335, IAR37_22870.
2. Phosphatidyl-N-methylethanolamine <=> Phosphatidyl-N-dimethylethanolamine. S-Adenosyl-L-methionine + Phosphatidyl-N-methylethanolamine <=> S-Adenosyl-L-homocysteine + Phosphatidyl-N-dimethylethanolamine (R03424, EC 2.1.1.71). Catalysed by phosphatidylethanolamine/phosphatidyl-N-methylethanolamine N-methyltransferase: IAR37_02335, IAR37_22870.
3. Phosphatidyl-N-dimethylethanolamine <=> Phosphatidylcholine. S-Adenosyl-L-methionine + Phosphatidyl-N-dimethylethanolamine <=> S-Adenosyl-L-homocysteine + Phosphatidylcholine (R01320, EC 2.1.1.71). Catalysed by phosphatidylethanolamine/phosphatidyl-N-methylethanolamine N-methyltransferase: IAR37_02335, IAR37_22870.

## Phosphatidylethanolamine (PE) biosynthesis, PA => PS => PE (module M00093, complete in this genome)
1. Phosphatidate <=> CDP-diacylglycerol. CTP + Phosphatidate <=> Diphosphate + CDP-diacylglycerol (R01799, EC 2.7.7.41). Catalysed by phosphatidate cytidylyltransferase: IAR37_09650, IAR37_20695.
2. CDP-diacylglycerol <=> Phosphatidylserine. CDP-diacylglycerol + L-Serine <=> CMP + Phosphatidylserine (R01800, EC 2.7.8.8). Catalysed by CDP-diacylglycerol---serine O-phosphatidyltransferase: pssA (IAR37_05475).
3. Phosphatidylserine <=> Phosphatidylethanolamine. Phosphatidylserine <=> Phosphatidylethanolamine + CO2 (R02055, EC 4.1.1.65). Catalysed by phosphatidylserine decarboxylase: IAR37_05470.

## Arginine biosynthesis, ornithine => arginine (module M00844, complete in this genome)
1. Carbamoyl phosphate + L-Ornithine <=> L-Citrulline. Carbamoyl phosphate + L-Ornithine <=> Orthophosphate + L-Citrulline (R01398, EC 2.1.3.3). Catalysed by ornithine carbamoyltransferase: argF (IAR37_04650).
2. L-Citrulline + L-Aspartate <=> N-(L-Arginino)succinate. ATP + L-Citrulline + L-Aspartate <=> AMP + Diphosphate + N-(L-Arginino)succinate (R01954, EC 6.3.4.5). Catalysed by argininosuccinate synthase: IAR37_03115.
3. N-(L-Arginino)succinate <=> L-Arginine + Fumarate. N-(L-Arginino)succinate <=> Fumarate + L-Arginine (R01086, EC 4.3.2.1). Catalysed by argininosuccinate lyase: argH (IAR37_01205), argH (IAR37_07165).

## UDP-Xyl/L-Ara biosynthesis, UDP-Glc => UDP-Xyl => UDP-L-Ala (module M00997, complete in this genome)
1. UDP-glucose <=> UDP-glucuronate. UDP-glucose + H2O + 2 NAD+ <=> UDP-glucuronate + 2 NADH + 2 H+ (R00286, EC 1.1.1.22). Catalysed by UDPglucose 6-dehydrogenase: IAR37_11150, IAR37_14180.
2. UDP-glucuronate <=> UDP-D-xylose. UDP-glucuronate <=> UDP-D-xylose + CO2 (R01384, EC 4.1.1.35). Catalysed by UDP-glucuronate decarboxylase: IAR37_14165.
3. UDP-D-xylose <=> UDP-L-arabinose. UDP-L-arabinose <=> UDP-D-xylose (R01473, EC 5.1.3.5). Catalysed by UDP-arabinose 4-epimerase: galE (IAR37_14170).

## GDP-Man biosynthesis, Fru-6P => GDP-Man (module M01000, complete in this genome)
1. D-Fructose 6-phosphate <=> D-Mannose 6-phosphate. D-Mannose 6-phosphate <=> D-Fructose 6-phosphate (R00772, EC 5.3.1.8). Catalysed by mannose-1-phosphate guanylyltransferase / mannose-6-phosphate isomerase: IAR37_05895, IAR37_05950.
2. D-Mannose 6-phosphate <=> D-Mannose 1-phosphate (R01818, EC 5.4.2.8). Catalysed by phosphomannomutase: IAR37_05900, IAR37_05945.
3. D-Mannose 1-phosphate <=> GDP-mannose. GTP + D-Mannose 1-phosphate <=> Diphosphate + GDP-mannose (R00885, EC 2.7.7.13). Catalysed by mannose-1-phosphate guanylyltransferase / mannose-6-phosphate isomerase: IAR37_05895, IAR37_05950.

## Cysteine biosynthesis, serine => cysteine (module M00021, complete in this genome)
1. L-Serine <=> O-Acetyl-L-serine. L-Serine + Acetyl-CoA <=> O-Acetyl-L-serine + CoA (R00586, EC 2.3.1.30). Catalysed by serine O-acetyltransferase: cysE (IAR37_10175).
2. O-Acetyl-L-serine + Hydrogen sulfide <=> L-Cysteine. O-Acetyl-L-serine + Hydrogen sulfide <=> L-Cysteine + Acetate (R00897, EC 2.5.1.47). Catalysed by cysteine synthase: IAR37_22155.

## Polyamine biosynthesis, arginine => ornithine => putrescine (module M00134, complete in this genome)
1. L-Arginine <=> L-Ornithine. L-Arginine + H2O <=> L-Ornithine + Urea (R00551, EC 3.5.3.1). Catalysed by arginase: rocF (IAR37_12080).
2. L-Ornithine <=> Putrescine. L-Ornithine <=> Putrescine + CO2 (R00670, EC 4.1.1.17). Catalysed by ornithine decarboxylase: IAR37_14710.

## Glutathione biosynthesis, glutamate => glutathione (module M00118, complete in this genome)
1. L-Glutamate <=> gamma-L-Glutamyl-L-cysteine. ATP + L-Glutamate + L-Cysteine <=> ADP + Orthophosphate + gamma-L-Glutamyl-L-cysteine (R00894, EC 6.3.2.2). Catalysed by glutamate---cysteine ligase: IAR37_20195.
2. gamma-L-Glutamyl-L-cysteine <=> Glutathione. ATP + gamma-L-Glutamyl-L-cysteine + Glycine <=> ADP + Orthophosphate + Glutathione (R00497, EC 6.3.2.3). Catalysed by glutathione synthase: gshB (IAR37_02365).

## Phosphate acetyltransferase-acetate kinase pathway, acetyl-CoA => acetate (module M00579, complete in this genome)
1. Acetyl-CoA <=> Acetyl phosphate. Acetyl-CoA + Orthophosphate <=> CoA + Acetyl phosphate (R00230, EC 2.3.1.8). Catalysed by phosphate acetyltransferase: pta (IAR37_18745).
2. Acetyl phosphate <=> Acetate. ATP + Acetate <=> ADP + Acetyl phosphate (R00315, EC 2.7.2.1). Catalysed by acetate kinase: IAR37_15165.

## CAM (Crassulacean acid metabolism), light (module M00169, complete in this genome)
1. (S)-Malate <=> Pyruvate + CO2. (S)-Malate + NADP+ <=> Pyruvate + CO2 + NADPH + H+ (R00216, EC 1.1.1.40). Catalysed by malate dehydrogenase (oxaloacetate-decarboxylating)(NADP+): IAR37_03475, IAR37_09315.
2. Pyruvate <=> Phosphoenolpyruvate. ATP + Pyruvate + Orthophosphate <=> AMP + Phosphoenolpyruvate + Diphosphate (R00206, EC 2.7.9.1). Catalysed by pyruvate, orthophosphate dikinase: IAR37_05770.

## Proline degradation, proline => glutamate (module M00970, complete in this genome)
1. L-Proline <=> (S)-1-Pyrroline-5-carboxylate. L-Proline + Quinone <=> (S)-1-Pyrroline-5-carboxylate + Hydroquinone (R01253, EC 1.5.5.2). Catalysed by RHH-type transcriptional regulator, proline utilization regulon repressor / proline dehydrogenase / delta 1-pyrroline-5-carboxylate dehydrogenase: putA (IAR37_17075).
2. (S)-1-Pyrroline-5-carboxylate <=> L-Glutamate 5-semialdehyde. L-Glutamate 5-semialdehyde <=> (S)-1-Pyrroline-5-carboxylate + H2O (R03314). Non-enzymatic.
3. L-Glutamate 5-semialdehyde <=> L-Glutamate. L-Glutamate 5-semialdehyde + NADP+ + H2O <=> L-Glutamate + NADPH + H+ (R13148, EC 1.2.1.88). Catalysed by RHH-type transcriptional regulator, proline utilization regulon repressor / proline dehydrogenase / delta 1-pyrroline-5-carboxylate dehydrogenase: putA.

## GDP-L-Fuc biosynthesis, GDP-Man => GDP-L-Fuc (module M01016, complete in this genome)
1. GDP-mannose <=> GDP-4-dehydro-6-deoxy-D-mannose. GDP-mannose <=> GDP-4-dehydro-6-deoxy-D-mannose + H2O (R00888, EC 4.2.1.47). Catalysed by GDPmannose 4,6-dehydratase: gmd (IAR37_19355).
2. GDP-4-dehydro-6-deoxy-D-mannose <=> GDP-L-fucose. GDP-L-fucose + NADP+ <=> GDP-4-dehydro-6-deoxy-D-mannose + NADPH + H+ (R05692, EC 1.1.1.271). Catalysed by GDP-L-fucose synthase: IAR37_19360.

## Reductive pentose phosphate cycle (Calvin cycle) (module M00165, partly present)
1. CO2 + D-Ribulose 1,5-bisphosphate <=> 3-Phospho-D-glycerate. Reaction R00024. No gene is listed for this step.
2. 3-Phospho-D-glycerate <=> 3-Phospho-D-glyceroyl phosphate. Reaction R01512 (IAR37_00310), as in step 4 of module M00003.
3. 3-Phospho-D-glyceroyl phosphate <=> D-Glyceraldehyde 3-phosphate. Reaction R01061 (gap), as in step 5 of module M00003.
4. D-Glyceraldehyde 3-phosphate <=> Glycerone phosphate. Reaction R01015 (IAR37_09565), as in step 6 of module M00003.
5. D-Glyceraldehyde 3-phosphate + Glycerone phosphate <=> D-Fructose 1,6-bisphosphate. Reaction R01068 (IAR37_00320, IAR37_20610), as in step 7 of module M00003.
6. D-Fructose 1,6-bisphosphate <=> D-Fructose 6-phosphate. Reaction R00762 (IAR37_20615, glpX), as in step 8 of module M00003.
7. D-Fructose 6-phosphate + D-Glyceraldehyde 3-phosphate <=> D-Erythrose 4-phosphate + D-Xylulose 5-phosphate. Reaction R01067 (tkt), as in step 8 of module M00004.
8. D-Erythrose 4-phosphate + Glycerone phosphate <=> Sedoheptulose 1,7-bisphosphate. Sedoheptulose 1,7-bisphosphate <=> Glycerone phosphate + D-Erythrose 4-phosphate (R01829, EC 4.1.2.13). Catalysed by fructose-bisphosphate aldolase, class I: IAR37_00320; fructose-bisphosphate aldolase, class II: IAR37_20610.
9. From the product of step 7: D-Erythrose 4-phosphate + D-Fructose 6-phosphate <=> Sedoheptulose 7-phosphate + D-Glyceraldehyde 3-phosphate. Reaction R08575 (fsa), as in step 7 of module M00004.
10. From the product of step 8: Sedoheptulose 1,7-bisphosphate <=> Sedoheptulose 7-phosphate. Sedoheptulose 1,7-bisphosphate + H2O <=> Sedoheptulose 7-phosphate + Orthophosphate (R01845, EC 3.1.3.11, 3.1.3.37). Catalysed by fructose-1,6-bisphosphatase II / sedoheptulose-1,7-bisphosphatase: glpX.
11. Sedoheptulose 7-phosphate + D-Glyceraldehyde 3-phosphate <=> D-Ribose 5-phosphate + D-Xylulose 5-phosphate. Reaction R01641 (tkt), as in step 6 of module M00004.
12. D-Ribose 5-phosphate <=> D-Ribulose 5-phosphate. Reaction R01056 (rpiA, rpiB), as in step 5 of module M00004.
13. From the product of step 11: D-Xylulose 5-phosphate <=> D-Ribulose 5-phosphate. Reaction R01529 (IAR37_07660), as in step 4 of module M00004.
14. D-Ribulose 5-phosphate <=> D-Ribulose 1,5-bisphosphate. Reaction R01523. No gene is listed for this step.

## Cobalamin biosynthesis, anaerobic, uroporphyrinogen III => sirohydrochlorin => cobyrinate a,c-diamide (module M00924, partly present)
1. Uroporphyrinogen III <=> Precorrin 2. 2 S-Adenosyl-L-methionine + Uroporphyrinogen III <=> 2 S-Adenosyl-L-homocysteine + Precorrin 2 (R03194, EC 2.1.1.107). Catalysed by uroporphyrin-III C-methyltransferase / precorrin-2 dehydrogenase / sirohydrochlorin ferrochelatase: cobA (IAR37_03625); uroporphyrin-III C-methyltransferase: cobA (IAR37_10390).
2. Precorrin 2 <=> Sirohydrochlorin. Precorrin 2 + NAD+ <=> Sirohydrochlorin + NADH + H+ (R03947, EC 1.3.1.76). Catalysed by uroporphyrin-III C-methyltransferase / precorrin-2 dehydrogenase / sirohydrochlorin ferrochelatase: cobA.
3. Sirohydrochlorin <=> Cobalt-sirohydrochlorin. Reaction R05807. No gene is listed for this step.
4. Cobalt-sirohydrochlorin <=> Cobalt-factor III. Cobalt-sirohydrochlorin + S-Adenosyl-L-methionine <=> Cobalt-factor III + S-Adenosyl-L-homocysteine (R05808, EC 2.1.1.151). Catalysed by precorrin-2/cobalt-factor-2 C20-methyltransferase: IAR37_10345.
5. Cobalt-factor III <=> Cobalt-precorrin 4. S-Adenosyl-L-methionine + Cobalt-factor III + Reduced acceptor <=> S-Adenosyl-L-homocysteine + Cobalt-precorrin 4 + Acceptor (R11580, EC 2.1.1.272). Catalysed by cobalt-precorrin 5A hydrolase / cobalt-factor III methyltransferase / precorrin-3B C17-methyltransferase: cobJ (IAR37_10350).
6. Cobalt-precorrin 4 <=> Cobalt-precorrin 5A. Cobalt-precorrin 4 + S-Adenosyl-L-methionine <=> Cobalt-precorrin 5A + S-Adenosyl-L-homocysteine (R05810, EC 2.1.1.271). Catalysed by precorrin-4/cobalt-precorrin-4 C11-methyltransferase: cobM (IAR37_10405).
7. Cobalt-precorrin 5A <=> Cobalt-precorrin 5B. Cobalt-precorrin 5A + H2O <=> Cobalt-precorrin 5B + Acetaldehyde (R07772, EC 3.7.1.12). Catalysed by cobalt-precorrin 5A hydrolase: IAR37_10410; cobalt-precorrin 5A hydrolase / cobalt-factor III methyltransferase / precorrin-3B C17-methyltransferase: cobJ.
8. Cobalt-precorrin 5B <=> Cobalt-precorrin 6. Cobalt-precorrin 5B + S-Adenosyl-L-methionine <=> Cobalt-precorrin 6 + S-Adenosyl-L-homocysteine (R07773, EC 2.1.1.195). Catalysed by cobalt-precorrin-5B (C1)-methyltransferase: IAR37_10395.
9. Cobalt-precorrin 6 <=> Cobalt-dihydro-precorrin 6. Cobalt-precorrin 6 + NADH + H+ <=> Cobalt-dihydro-precorrin 6 + NAD+ (R05812, EC 1.3.1.106). Catalysed by precorrin-6A/cobalt-precorrin-6A reductase: IAR37_10400.
10. Cobalt-dihydro-precorrin 6 <=> Cobalt-precorrin 7. Cobalt-dihydro-precorrin 6 + S-Adenosyl-L-methionine <=> Cobalt-precorrin 7 + S-Adenosyl-L-homocysteine + CO2 (R07774, EC 2.1.1.196). Catalysed by precorrin-6B C5,15-methyltransferase / cobalt-precorrin-6B C5,C15-methyltransferase: IAR37_10330.
11. Cobalt-precorrin 7 <=> Cobalt-precorrin 8. Cobalt-precorrin 7 + S-Adenosyl-L-methionine <=> Cobalt-precorrin 8 + S-Adenosyl-L-homocysteine (R07775, EC 2.1.1.289). Catalysed by precorrin-6B C5,15-methyltransferase / cobalt-precorrin-6B C5,C15-methyltransferase: IAR37_10330.
12. Cobalt-precorrin 8 <=> Cobyrinate (R05814, EC 5.4.99.60). Catalysed by precorrin-8X/cobalt-precorrin-8 methylmutase: IAR37_10340.
13. Cobyrinate <=> Cob(II)yrinate a,c diamide. Cobyrinate + 2 L-Glutamine + 2 ATP + 2 H2O <=> Cob(II)yrinate a,c diamide + 2 L-Glutamate + 2 ADP + 2 Orthophosphate (R05815, EC 6.3.5.11). Catalysed by cobyrinic acid a,c-diamide synthase: IAR37_10385.

## Tetrahydrofolate biosynthesis, GTP => THF (module M00126, partly present)
1. GTP <=> Formamidopyrimidine nucleoside triphosphate. Reaction R00428 (folE), as in step 1 of module M00988.
2. Formamidopyrimidine nucleoside triphosphate <=> 2,5-Diaminopyrimidine nucleoside triphosphate. Reaction R05046 (folE), as in step 2 of module M00988.
3. 2,5-Diaminopyrimidine nucleoside triphosphate <=> 2,5-Diamino-6-(5'-triphosphoryl-3',4'-trihydroxy-2'-oxopentyl)-amino-4-oxopyrimidine. Reaction R05048 (folE), as in step 3 of module M00988.
4. 2,5-Diamino-6-(5'-triphosphoryl-3',4'-trihydroxy-2'-oxopentyl)-amino-4-oxopyrimidine <=> 7,8-Dihydroneopterin 3'-triphosphate. Reaction R04639 (folE), as in step 4 of module M00988.
5. 7,8-Dihydroneopterin 3'-triphosphate <=> Dihydroneopterin phosphate. Reaction R04638. No gene is listed for this step.
6. Dihydroneopterin phosphate <=> 7,8-Dihydroneopterin. Reaction R04621. No gene is listed for this step.
7. 7,8-Dihydroneopterin <=> 6-(Hydroxymethyl)-7,8-dihydropterin. 7,8-Dihydroneopterin <=> Glycolaldehyde + 6-(Hydroxymethyl)-7,8-dihydropterin (R03504, EC 4.1.2.25). Catalysed by 7,8-dihydroneopterin aldolase/epimerase/oxygenase: folB (IAR37_09235).
8. 6-(Hydroxymethyl)-7,8-dihydropterin <=> 6-Hydroxymethyl-7,8-dihydropterin diphosphate. ATP + 6-(Hydroxymethyl)-7,8-dihydropterin <=> AMP + 6-Hydroxymethyl-7,8-dihydropterin diphosphate (R03503, EC 2.7.6.3). Catalysed by 2-amino-4-hydroxy-6-hydroxymethyldihydropteridine diphosphokinase: folK (IAR37_09230).
9. From the product of step 7: 6-(Hydroxymethyl)-7,8-dihydropterin <=> Dihydropteroate. 6-(Hydroxymethyl)-7,8-dihydropterin + 4-Aminobenzoate <=> Dihydropteroate + H2O (R03066, EC 2.5.1.15). Catalysed by dihydropteroate synthase: folP (IAR37_09240).
10. From the product of step 8: 6-Hydroxymethyl-7,8-dihydropterin diphosphate <=> Dihydropteroate. 6-Hydroxymethyl-7,8-dihydropterin diphosphate + 4-Aminobenzoate <=> Diphosphate + Dihydropteroate (R03067, EC 2.5.1.15). Catalysed by dihydropteroate synthase: folP.
11. Dihydropteroate <=> Dihydrofolate. ATP + Dihydropteroate + L-Glutamate <=> ADP + Orthophosphate + Dihydrofolate (R02237, EC 6.3.2.12, 6.3.2.17). Catalysed by dihydrofolate synthase / folylpolyglutamate synthase: IAR37_02195.
12. Dihydrofolate <=> Tetrahydrofolate. Tetrahydrofolate + NAD+ <=> Dihydrofolate + NADH + H+ (R00936, EC 1.5.1.3). Catalysed by dihydrofolate reductase: IAR37_10820. Alternatively: Tetrahydrofolate + NADP+ <=> Dihydrofolate + NADPH + H+ (R00939, EC 1.5.1.3). Catalysed by dihydrofolate reductase: IAR37_10820.

## Heme biosynthesis, plants and bacteria, glutamate => heme (module M00121, partly present)
1. L-Glutamate <=> L-Glutamyl-tRNA(Glu). tRNA(Glu) + L-Glutamate + ATP <=> L-Glutamyl-tRNA(Glu) + Diphosphate + AMP (R05578, EC 6.1.1.17). Catalysed by glutamyl-tRNA synthetase: IAR37_09325, IAR37_09605.
2. L-Glutamyl-tRNA(Glu) <=> (S)-4-Amino-5-oxopentanoate. Reaction R04109. No gene is listed for this step.
3. (S)-4-Amino-5-oxopentanoate <=> 5-Aminolevulinate. 5-Aminolevulinate <=> (S)-4-Amino-5-oxopentanoate (R02272, EC 5.4.3.8). Catalysed by glutamate-1-semialdehyde 2,1-aminomutase: IAR37_19290, IAR37_21280.
4. 5-Aminolevulinate <=> Porphobilinogen. 2 5-Aminolevulinate <=> Porphobilinogen + 2 H2O (R00036, EC 4.2.1.24). Catalysed by porphobilinogen synthase: hemB (IAR37_06880).
5. Porphobilinogen <=> Hydroxymethylbilane. 4 Porphobilinogen + H2O <=> Hydroxymethylbilane + 4 Ammonia (R00084, EC 2.5.1.61). Catalysed by hydroxymethylbilane synthase: hemC (IAR37_01325).
6. Hydroxymethylbilane <=> Uroporphyrinogen III. Hydroxymethylbilane <=> Uroporphyrinogen III + H2O (R03165, EC 4.2.1.75). Catalysed by uroporphyrinogen-III synthase: IAR37_01320.
7. Uroporphyrinogen III <=> Coproporphyrinogen III. Uroporphyrinogen III <=> Coproporphyrinogen III + 4 CO2 (R03197, EC 4.1.1.37). Catalysed by uroporphyrinogen decarboxylase: IAR37_01990.
8. Coproporphyrinogen III <=> Protoporphyrinogen IX. Coproporphyrinogen III + Oxygen <=> Protoporphyrinogen IX + 2 CO2 + 2 H2O (R03220, EC 1.3.3.3). Catalysed by coproporphyrinogen III oxidase: hemF (IAR37_11635). Alternatively: Coproporphyrinogen III + 2 S-Adenosyl-L-methionine <=> Protoporphyrinogen IX + 2 CO2 + 2 L-Methionine + 2 5'-Deoxyadenosine (R06895, EC 1.3.98.3). Catalysed by oxygen-independent coproporphyrinogen III oxidase: hemN (IAR37_06395).
